Transport, ABC system in an organism or community that the file does not name
Subsystem of SRR9206145.asm1 (Gibbons-Lab/2021_microbiome_course_data), a genome-scale metabolic model of an organism or community that the file does not name. It holds 7 reactions and 6 genes.
The model file names no subsystems; reactions are grouped by the subsystem or pathway that their identifiers have in BiGG, VMH, KEGG or MetaCyc, so a group may be only a fragment of its pathway.

1. GABA transport via ABC system  periplasm
   4-Aminobutanoate [periplasm] + ATP [cytosol] + H2O [cytosol] -> 4-Aminobutanoate [cytosol] + ADP [cytosol] + H+ [cytosol] + Phosphate [cytosol]
   Genes: k141_18_6

2. L Alaninylglutamate  LalaLglu  transport via ABC system  periplasm
   L-alanine-L-glutamate [periplasm] + ATP [cytosol] + H2O [cytosol] -> L-alanine-L-glutamate [cytosol] + ADP [cytosol] + H+ [cytosol] + Phosphate [cytosol]
   Genes: k141_76_139

3. Carnosine transport via ABC system  periplasm
   ATP [cytosol] + L-Carnosine [periplasm] + H2O [cytosol] -> ADP [cytosol] + L-Carnosine [cytosol] + H+ [cytosol] + Phosphate [cytosol]
   Genes: k141_76_139

4. Phenylacetaldehyde transport via ABC system  periplasm
   ATP [cytosol] + H2O [cytosol] + Phenylacetaldehyde [periplasm] -> ADP [cytosol] + H+ [cytosol] + Phenylacetaldehyde [cytosol] + Phosphate [cytosol]
   Genes: k141_219_32

5. Phenyl ethylamine transport via ABC system  periplasm
   ATP [cytosol] + H2O [cytosol] + Phenethylamine [periplasm] -> ADP [cytosol] + H+ [cytosol] + Phenethylamine [cytosol] + Phosphate [cytosol]
   Genes: k141_219_32

6. Siroheme transport via ABC system  periplasm to cytosol
   ATP [cytosol] + H2O [cytosol] + Siroheme [periplasm] -> ADP [cytosol] + H+ [cytosol] + Phosphate [cytosol] + Siroheme [cytosol]
   Genes: k141_134_223 and k141_97_244

7. Urea transport via ABC system (periplasm)
   ATP [cytosol] + H2O [cytosol] + Urea [periplasm] -> ADP [cytosol] + H+ [cytosol] + Phosphate [cytosol] + Urea [cytosol]
   Genes: k141_97_297
   Rhea 32803, 32804; MetaNetX MNXR105155